Tetrahydrobiopterin metabolism in Salmonella enterica subsp enterica serovar Enteritidis str CHS4
Subsystem of AGORA2 Salmonella enterica subsp enterica serovar Enteritidis str CHS4, a genome-scale metabolic model of Salmonella enterica subsp enterica serovar Enteritidis str CHS4, version 2.01. It holds 3 reactions and 2 genes.

- 6,7-dihydrobiopterin + proton + Nicotinamide adenine dinucleotide - reduced => Nicotinamide adenine dinucleotide + 5,6,7,8-tetrahydrobiopterin in the cytosol. 6, 7-Dihydropteridine Reductase (EC 1.5.1.34), encoded by SEEECHS4_RS28575.
- GTP + Water => 7,8-dihydroneopterin 3-triphosphate(4-) + Formate + proton in the cytosol. GTP Cyclohydrolase I (EC 3.5.4.16), encoded by 984213.3.4578_1.peg.
- 6,7-dihydrobiopterin + proton + Nicotinamide adenine dinucleotide phosphate - reduced => Nicotinamide adenine dinucleotide phosphate + 5,6,7,8-tetrahydrobiopterin in the cytosol. NADPH:6, 7-Dihydropteridine Oxidoreductase Ec:1.5.1.34, encoded by SEEECHS4_RS28575.